I46 (AGStecher/OMM12-Resource): guanosine nucleotides degradation III
Organism: [Clostridium] innocuum
11 reactions and 3 genes.

reaction | equation | compartment | EC | gene rule | PMID
rxn01138_c0: Adenosine:phosphate alpha-D-ribosyltransferase | Phosphate + Adenosine ⇌ Adenine + Ribose 1-phosphate | cytosol | 2.4.2.1 | QQR25330_1 or QQR27377_1 | -
rxn01859_c0: Deoxyadenosine:orthophosphate ribosyltransferase | Phosphate + Deoxyadenosine ⇌ Adenine + deoxyribose-1-phosphate | cytosol | 2.4.2.1 | QQR25330_1 or QQR27377_1 | -
rxn01446_c0: Deoxyguanosine:orthophosphate ribosyltransferase | Phosphate + Deoxyguanosine ⇌ Guanine + deoxyribose-1-phosphate | cytosol | 2.4.2.2, 2.4.2.4 | QQR25330_1 or QQR26504_1 or QQR27377_1 | -
rxn01548_c0: guanosine:phosphate alpha-D-ribosyltransferase | Phosphate + Guanosine ⇌ Ribose 1-phosphate + Guanine | cytosol | 2.4.2.1 | QQR25330_1 or QQR27377_1 | -
rxn01358_c0: inosine:phosphate alpha-D-ribosyltransferase | Phosphate + Inosine ⇌ Ribose 1-phosphate + HYXN | cytosol | 2.4.2.1 | QQR25330_1 or QQR27377_1 | -
rxn01985_c0: Deoxyinosine:orthophosphate ribosyltransferase | Phosphate + Deoxyinosine ⇌ HYXN + deoxyribose-1-phosphate | cytosol | 2.4.2.2, 2.4.2.4 | QQR25330_1 or QQR26504_1 or QQR27377_1 | -
rxn01799_c0: deoxyuridine:orthophosphate 2-deoxy-D-ribosyltransferase | Phosphate + Deoxyuridine ⇌ Uracil + deoxyribose-1-phosphate | cytosol | 2.4.2.2, 2.4.2.4 | QQR25330_1 or QQR26504_1 or QQR27377_1 | -
rxn01684_c0: purine-nucleoside:phosphate ribosyltransferase | Phosphate + Nebularine ⇌ Ribose 1-phosphate + Purine | cytosol | 2.4.2.1 | QQR25330_1 or QQR27377_1 | -
rxn01646_c0: N-Ribosylnicotinamide:orthophosphate ribosyltransferase | Phosphate + N-Ribosylnicotinamide → H+ + Ribose 1-phosphate + Nicotinamide | cytosol | 2.4.2.1 | QQR25330_1 or QQR27377_1 | -
rxn01647_c0: Nicotinate D-ribonucleoside:orthophosphate ribosyltransferase | Phosphate + Nicotinate D-ribonucleoside → H+ + Ribose 1-phosphate + Niacin | cytosol | 2.4.2.1 | QQR25330_1 or QQR27377_1 | -
rxn01649_c0: Xanthosine:orthophosphate ribosyltransferase | Phosphate + Xanthosine → Ribose 1-phosphate + XAN | cytosol | 2.4.2.1 | QQR25330_1 or QQR27377_1 | -

Genes: QQR25330_1, QQR27377_1, QQR26504_1